A KEGG organism pathway
Organism: Acinetobacter baumannii TYTH-1 (Prokaryotes > Bacteria > other Gammaproteobacteria > Acinetobacter)
Projected from a reference pathway through KEGG orthologs, so not all of it need apply to this organism.

Reactions:
Adipyl-CoA => 5-Carboxy-2-pentenoyl-CoA. Adipyl-CoA + FAD <=> 5-Carboxy-2-pentenoyl-CoA + FADH2 (R06943, EC 1.3.99.-). Catalysed by acyl-CoA dehydrogenase: M3Q_1741, M3Q_1752.
5-Carboxy-2-pentenoyl-CoA => (3S)-3-Hydroxyadipyl-CoA. 5-Carboxy-2-pentenoyl-CoA + H2O <=> (3S)-3-Hydroxyadipyl-CoA (R06942, EC 4.2.1.17). Catalysed by enoyl-CoA hydratase: M3Q_1702, M3Q_1751, M3Q_339; 3-hydroxyacyl-CoA dehydrogenase / enoyl-CoA hydratase / 3-hydroxybutyryl-CoA epimerase: M3Q_3339; 3-hydroxyacyl-CoA dehydrogenase / enoyl-CoA hydratase / 3-hydroxybutyryl-CoA epimerase / enoyl-CoA isomerase: M3Q_566.
(3S)-3-Hydroxyadipyl-CoA => 3-Oxoadipyl-CoA. (3S)-3-Hydroxyadipyl-CoA + NAD+ <=> 3-Oxoadipyl-CoA + NADH + H+ (R06941, EC 1.1.1.35). Catalysed by 3-hydroxyacyl-CoA dehydrogenase / enoyl-CoA hydratase / 3-hydroxybutyryl-CoA epimerase: M3Q_3339; 3-hydroxyacyl-CoA dehydrogenase / enoyl-CoA hydratase / 3-hydroxybutyryl-CoA epimerase / enoyl-CoA isomerase: M3Q_566.
Cyclohexane => Cyclohexanol. Cyclohexane + Oxygen + NADH + H+ <=> Cyclohexanol + NAD+ + H2O (R06945, EC 1.14.15.3). Catalysed by alkane 1-monooxygenase: M3Q_2018.

The pathway described above: Caprolactam degradation - Acinetobacter baumannii TYTH-1
KEGG pathway abh00930
Class: Metabolism > Xenobiotics biodegradation and metabolism
